Pathway: Degradation of aromatic compounds - Bacillus selenitireducens
KEGG pathway bse01220
Organism: Bacillus selenitireducens (Prokaryotes > Bacteria > Bacilli > Salisediminibacterium)
Derived from the reference map by orthology, which does not show that the pathway is active here.
Class: Pathway map

Reactions
Catechol => 2-Hydroxymuconate semialdehyde. Catechol + Oxygen <=> 2-Hydroxymuconate semialdehyde (R00816, EC 1.13.11.2). Catalysed by catechol 2,3-dioxygenase: Bsel_2931.
2-Hydroxymuconate <=> gamma-Oxalocrotonate (R03966, EC 5.3.2.6). Catalysed by 4-oxalocrotonate tautomerase: Bsel_3215.
Acetaldehyde => Acetyl-CoA. Acetaldehyde + CoA + NAD+ <=> Acetyl-CoA + NADH + H+ (R00228, EC 1.2.1.10). Catalysed by acetaldehyde dehydrogenase / alcohol dehydrogenase: Bsel_1978.
4-Methylcatechol => 2-Hydroxy-5-methyl-cis,cis-muconic semialdehyde. 4-Methylcatechol + Oxygen <=> 2-Hydroxy-5-methyl-cis,cis-muconic semialdehyde (R05295, EC 1.13.11.2). Catalysed by catechol 2,3-dioxygenase: Bsel_2931.
2-Hydroxy-5-methyl-cis,cis-muconate <=> 2-Oxo-5-methyl-cis-muconate (R05389, EC 5.3.2.6). Catalysed by 4-oxalocrotonate tautomerase: Bsel_3215.
2,3-Dihydroxytoluene => 2-Hydroxy-6-keto-2,4-heptadienoate. 2,3-Dihydroxytoluene + Oxygen <=> 2-Hydroxy-6-keto-2,4-heptadienoate (R04089, EC 1.13.11.2). Catalysed by catechol 2,3-dioxygenase: Bsel_2931.
Phenol => 4-Hydroxybenzoate. 4-Hydroxybenzoate <=> Phenol + CO2 (R01238, EC 4.1.1.61). Catalysed by flavin prenyltransferase: Bsel_0403.
3-Vinylcatechol => 2-Hydroxy-6-oxoocta-2,4,7-trienoate. 3-Vinylcatechol + Oxygen <=> 2-Hydroxy-6-oxoocta-2,4,7-trienoate (R05404, EC 1.13.11.2). Catalysed by catechol 2,3-dioxygenase: Bsel_2931.
1-Hydroxymethylnaphthalene => 1-Naphthaldehyde. 1-Hydroxymethylnaphthalene + NAD+ <=> 1-Naphthaldehyde + NADH + H+ (R06917, EC 1.1.1.1). Catalysed by acetaldehyde dehydrogenase / alcohol dehydrogenase: Bsel_1978.
(2-Naphthyl)methanol => 2-Naphthaldehyde. (2-Naphthyl)methanol + NAD+ <=> 2-Naphthaldehyde + NADH + H+ (R06927, EC 1.1.1.1). Catalysed by acetaldehyde dehydrogenase / alcohol dehydrogenase: Bsel_1978.
